Butirosin and neomycin biosynthesis in Burkholderia pseudomallei MSHR346
Subsystem of Path2Models BMID000000140748, a genome-scale metabolic model of Burkholderia pseudomallei MSHR346. It holds 2 reactions and 1 gene.
The model assigns no subsystems; reactions are grouped by the KEGG pathway of their KEGG reaction, so a group may be only a fragment of its pathway. Arrows are two-way because the pipeline did not curate directions.

reaction | equation | compartment | EC | gene rule | PMID
ATP:D-glucose 6-phosphotransferase | H(+) + beta-D-glucose 6-phosphate(2-) + ADP <-> ATP + D-glucopyranose | intracellular | 2.7.1.1, 2.7.1.2 | GBP346_A3192 | -
FMNH2:NADP+ oxidoreductase | 2 H(+) + flavin mononucleotide + NADPH <-> FMNH2 + NADP(+) | intracellular | 1.5.1.-, 1.5.1.29, 1.5.1.38, 1.5.1.39 | - | -